One subsystem of output_orthofinder_from_HS (PaulineGHG/aucomana), a genome-scale metabolic model of an organism or community that the file does not name: 3 reactions and 4 genes.

1. 1-deoxy-D-xylulose-5-phosphate synthase
   H+ + pyruvate + D-glyceraldehyde 3-phosphate -> 1-deoxy-D-xylulose 5-phosphate + CO2  (cytosol)
   Genes: ECIAI1_0420

2. cysteine desulfurase, catalytic subunit CsdA
   an [L-cysteine desulfurase]-S-sulfanyl-L-cysteine + a [ThiI sulfur-carrier protein]-L-cysteine -> an [L-cysteine desulfurase]-L-cysteine + a [ThiI sulfur-carrier protein]-S-sulfanyl-L-cysteine  (cytosol)
   Genes: (ECIAI1_2920) or (ECIAI1_2582) or (ECIAI1_1732)

3. cysteine desulfurase, catalytic subunit CsdA
   L-cysteine + an [L-cysteine desulfurase]-L-cysteine -> L-alanine + an [L-cysteine desulfurase]-S-sulfanyl-L-cysteine  (cytosol)
   Genes: (ECIAI1_2920) or (ECIAI1_2582) or (ECIAI1_1732)

Genes: ECIAI1_0420, ECIAI1_2920, ECIAI1_2582, ECIAI1_1732

Subsystem: thiazole component of thiamine diphosphate biosynthesis I